Nostoc-punctiforme (paromita98/RECONSTRUCTION-OF-GENOME-SCALE-METABOLIC-MODEL): glycine betaine degradation I
Organism: Nostoc punctiforme
5 reactions and 1 gene.

reaction | equation | compartment | EC | gene rule | PMID
rxn00165_c0: L-serine ammonia-lyase | L-Serine -> Pyruvate + NH3 | cytosol | 4.3.1.19, 4.2.1.16 | - | -
rxn00426_c0: L-Serine hydro-lyase (deaminating) | L-Serine <-> H2O + Dehydroalanine | cytosol | 4.3.1.17, 4.2.1.13 | - | -
rxn14245_c0: 2-Aminoacrylate aminohydrolase | H2O + Dehydroalanine -> Pyruvate + NH3 | cytosol | 4.3.1.17, 4.2.1.13 | - | -
rxn00692_c0: 5,10-Methylenetetrahydrofolate:glycine hydroxymethyltransferase | H2O + Glycine + 5-10-Methylenetetrahydrofolate <-> L-Serine + Tetrahydrofolate | cytosol | 2.1.2.1 | NC_010628_1_6385449_6386729 | -
rxn15964_c0: 5,10-methylenetetrahydromethanopterin:glycine hydroxymethyltransferase | L-Serine + H4MPT -> H2O + Glycine + 5,10-Methylenetetrahydromethanopterin | cytosol | 2.1.2.1 | NC_010628_1_6385449_6386729 | -